A KEGG organism pathway
Organism: Gimesia benthica (Prokaryotes > Bacteria > Planctomycetota > Gimesia) (part 1 of 7)
Derived from the reference map by orthology, which does not show that the pathway is active here.

Reaction sequence 1
1) Acetyl-[acyl-carrier protein] + Malonyl-[acyl-carrier protein] <=> Acetoacetyl-[acp]. Acetyl-[acyl-carrier protein] + Malonyl-[acyl-carrier protein] <=> Acetoacetyl-[acp] + CO2 + Acyl-carrier protein (R04355, EC 2.3.1.179). Catalysed by 3-oxoacyl-[acyl-carrier-protein] synthase II: F1728_02010, F1728_08570, fabF (F1728_08575), fabF (F1728_17040), F1728_26940, F1728_30180.
2) Acetoacetyl-[acp] <=> (3R)-3-Hydroxybutanoyl-[acyl-carrier protein]. (3R)-3-Hydroxybutanoyl-[acyl-carrier protein] + NADP+ <=> Acetoacetyl-[acp] + NADPH + H+ (R04533, EC 1.1.1.100). Catalysed by 3-oxoacyl-[acyl-carrier protein] reductase: F1728_06715, F1728_08060, fabG (F1728_17055).
3) (3R)-3-Hydroxybutanoyl-[acyl-carrier protein] <=> But-2-enoyl-[acyl-carrier protein]. (3R)-3-Hydroxybutanoyl-[acyl-carrier protein] <=> But-2-enoyl-[acyl-carrier protein] + H2O (R04428, EC 4.2.1.59). Catalysed by 3-hydroxyacyl-[acyl-carrier-protein] dehydratase: F1728_12500, F1728_13695, F1728_17045, F1728_17060, F1728_26960.
4) But-2-enoyl-[acyl-carrier protein] <=> Butyryl-[acp]. Butyryl-[acp] + NAD+ <=> But-2-enoyl-[acyl-carrier protein] + NADH + H+ (R04429, EC 1.3.1.9). Catalysed by enoyl-[acyl-carrier protein] reductase I: F1728_01955, F1728_21415. Alternatively: Butyryl-[acp] + NADP+ <=> But-2-enoyl-[acyl-carrier protein] + NADPH + H+ (R04430, EC 1.3.1.10). Catalysed by enoyl-[acyl-carrier protein] reductase I: F1728_01955, F1728_21415.
5) Butyryl-[acp] + Malonyl-[acyl-carrier protein] <=> 3-Oxohexanoyl-[acp]. Butyryl-[acp] + Malonyl-[acyl-carrier protein] <=> 3-Oxohexanoyl-[acp] + CO2 + Acyl-carrier protein (R04952, EC 2.3.1.179). Catalysed by 3-oxoacyl-[acyl-carrier-protein] synthase II: F1728_02010, F1728_08570, fabF, F1728_26940, F1728_30180.
6) 3-Oxohexanoyl-[acp] <=> (3R)-3-Hydroxyhexanoyl-[acyl-carrier protein]. (3R)-3-Hydroxyhexanoyl-[acyl-carrier protein] + NADP+ <=> 3-Oxohexanoyl-[acp] + NADPH + H+ (R04953, EC 1.1.1.100). Catalysed by 3-oxoacyl-[acyl-carrier protein] reductase: F1728_06715, F1728_08060, fabG.
7) (3R)-3-Hydroxyhexanoyl-[acyl-carrier protein] <=> trans-Hex-2-enoyl-[acp]. (3R)-3-Hydroxyhexanoyl-[acyl-carrier protein] <=> trans-Hex-2-enoyl-[acp] + H2O (R04954, EC 4.2.1.59). Catalysed by 3-hydroxyacyl-[acyl-carrier-protein] dehydratase: F1728_12500, F1728_13695, F1728_17045, F1728_17060, F1728_26960.
8) trans-Hex-2-enoyl-[acp] <=> Hexanoyl-[acp]. Hexanoyl-[acp] + NAD+ <=> trans-Hex-2-enoyl-[acp] + NADH + H+ (R04955, EC 1.3.1.9). Catalysed by enoyl-[acyl-carrier protein] reductase I: F1728_01955, F1728_21415. Alternatively: Hexanoyl-[acp] + NADP+ <=> trans-Hex-2-enoyl-[acp] + NADPH + H+ (R04956, EC 1.3.1.10). Catalysed by enoyl-[acyl-carrier protein] reductase I: F1728_01955, F1728_21415.
9) Hexanoyl-[acp] + Malonyl-[acyl-carrier protein] <=> 3-Oxooctanoyl-[acp]. Hexanoyl-[acp] + Malonyl-[acyl-carrier protein] <=> 3-Oxooctanoyl-[acp] + CO2 + Acyl-carrier protein (R04957, EC 2.3.1.179). Catalysed by 3-oxoacyl-[acyl-carrier-protein] synthase II: F1728_02010, F1728_08570, fabF, F1728_26940, F1728_30180.
10) 3-Oxooctanoyl-[acp] <=> (3R)-3-Hydroxyoctanoyl-[acyl-carrier protein]. (3R)-3-Hydroxyoctanoyl-[acyl-carrier protein] + NADP+ <=> 3-Oxooctanoyl-[acp] + NADPH + H+ (R04536, EC 1.1.1.100). Catalysed by 3-oxoacyl-[acyl-carrier protein] reductase: F1728_06715, F1728_08060, fabG.
11) (3R)-3-Hydroxyoctanoyl-[acyl-carrier protein] <=> trans-Oct-2-enoyl-[acp]. (3R)-3-Hydroxyoctanoyl-[acyl-carrier protein] <=> trans-Oct-2-enoyl-[acp] + H2O (R04537, EC 4.2.1.59). Catalysed by 3-hydroxyacyl-[acyl-carrier-protein] dehydratase: F1728_12500, F1728_13695, F1728_17045, F1728_17060, F1728_26960.
12) trans-Oct-2-enoyl-[acp] <=> Octanoyl-[acp]. Octanoyl-[acp] + NAD+ <=> trans-Oct-2-enoyl-[acp] + NADH + H+ (R04958, EC 1.3.1.9). Catalysed by enoyl-[acyl-carrier protein] reductase I: F1728_01955, F1728_21415. Alternatively: Octanoyl-[acp] + NADP+ <=> trans-Oct-2-enoyl-[acp] + NADPH + H+ (R04959, EC 1.3.1.10). Catalysed by enoyl-[acyl-carrier protein] reductase I: F1728_01955, F1728_21415.
13) Octanoyl-[acp] + Malonyl-[acyl-carrier protein] <=> 3-Oxodecanoyl-[acp]. Octanoyl-[acp] + Malonyl-[acyl-carrier protein] <=> 3-Oxodecanoyl-[acp] + CO2 + Acyl-carrier protein (R04960, EC 2.3.1.179). Catalysed by 3-oxoacyl-[acyl-carrier-protein] synthase II: F1728_02010, F1728_08570, fabF, F1728_26940, F1728_30180.
14) 3-Oxodecanoyl-[acp] <=> (3R)-3-Hydroxydecanoyl-[acyl-carrier protein]. (3R)-3-Hydroxydecanoyl-[acyl-carrier protein] + NADP+ <=> 3-Oxodecanoyl-[acp] + NADPH (R04534, EC 1.1.1.100). Catalysed by 3-oxoacyl-[acyl-carrier protein] reductase: F1728_06715, F1728_08060, fabG.
15) (3R)-3-Hydroxydecanoyl-[acyl-carrier protein] <=> trans-Dec-2-enoyl-[acp]. (3R)-3-Hydroxydecanoyl-[acyl-carrier protein] <=> trans-Dec-2-enoyl-[acp] + H2O (R04535, EC 4.2.1.59). Catalysed by 3-hydroxyacyl-[acyl-carrier-protein] dehydratase: F1728_12500, F1728_13695, F1728_17045, F1728_17060, F1728_26960.
16) trans-Dec-2-enoyl-[acp] <=> Decanoyl-[acp]. Decanoyl-[acp] + NAD+ <=> trans-Dec-2-enoyl-[acp] + NADH + H+ (R04961, EC 1.3.1.9). Catalysed by enoyl-[acyl-carrier protein] reductase I: F1728_01955, F1728_21415. Alternatively: Decanoyl-[acp] + NADP+ <=> trans-Dec-2-enoyl-[acp] + NADPH + H+ (R04962, EC 1.3.1.10). Catalysed by enoyl-[acyl-carrier protein] reductase I: F1728_01955, F1728_21415.
17) Decanoyl-[acp] + Malonyl-[acyl-carrier protein] <=> 3-Oxododecanoyl-[acp]. Decanoyl-[acp] + Malonyl-[acyl-carrier protein] <=> 3-Oxododecanoyl-[acp] + CO2 + Acyl-carrier protein (R04963, EC 2.3.1.179). Catalysed by 3-oxoacyl-[acyl-carrier-protein] synthase II: F1728_02010, F1728_08570, fabF, F1728_26940, F1728_30180.
18) 3-Oxododecanoyl-[acp] <=> (3R)-3-Hydroxydodecanoyl-[acyl-carrier protein]. (3R)-3-Hydroxydodecanoyl-[acyl-carrier protein] + NADP+ <=> 3-Oxododecanoyl-[acp] + NADPH + H+ (R04964, EC 1.1.1.100). Catalysed by 3-oxoacyl-[acyl-carrier protein] reductase: F1728_06715, F1728_08060, fabG.
19) (3R)-3-Hydroxydodecanoyl-[acyl-carrier protein] <=> trans-Dodec-2-enoyl-[acp]. (3R)-3-Hydroxydodecanoyl-[acyl-carrier protein] <=> trans-Dodec-2-enoyl-[acp] + H2O (R04965, EC 4.2.1.59). Catalysed by 3-hydroxyacyl-[acyl-carrier-protein] dehydratase: F1728_12500, F1728_13695, F1728_17045, F1728_17060, F1728_26960.
20) trans-Dodec-2-enoyl-[acp] <=> Dodecanoyl-[acyl-carrier protein]. Dodecanoyl-[acyl-carrier protein] + NAD+ <=> trans-Dodec-2-enoyl-[acp] + NADH + H+ (R04724, EC 1.3.1.9). Catalysed by enoyl-[acyl-carrier protein] reductase I: F1728_01955, F1728_21415. Alternatively: Dodecanoyl-[acyl-carrier protein] + NADP+ <=> trans-Dodec-2-enoyl-[acp] + NADPH + H+ (R04725, EC 1.3.1.10). Catalysed by enoyl-[acyl-carrier protein] reductase I: F1728_01955, F1728_21415.
21) Dodecanoyl-[acyl-carrier protein] + Malonyl-[acyl-carrier protein] <=> 3-Oxotetradecanoyl-[acp]. Dodecanoyl-[acyl-carrier protein] + Malonyl-[acyl-carrier protein] <=> 3-Oxotetradecanoyl-[acp] + CO2 + Acyl-carrier protein (R04726, EC 2.3.1.179). Catalysed by 3-oxoacyl-[acyl-carrier-protein] synthase II: F1728_02010, F1728_08570, fabF, F1728_26940, F1728_30180.
22) 3-Oxotetradecanoyl-[acp] <=> (3R)-3-Hydroxytetradecanoyl-[acyl-carrier protein]. (3R)-3-Hydroxytetradecanoyl-[acyl-carrier protein] + NADP+ <=> 3-Oxotetradecanoyl-[acp] + NADPH + H+ (R04566, EC 1.1.1.100). Catalysed by 3-oxoacyl-[acyl-carrier protein] reductase: F1728_06715, F1728_08060, fabG.
23) (3R)-3-Hydroxytetradecanoyl-[acyl-carrier protein] <=> trans-Tetradec-2-enoyl-[acp]. (3R)-3-Hydroxytetradecanoyl-[acyl-carrier protein] <=> trans-Tetradec-2-enoyl-[acp] + H2O (R04568, EC 4.2.1.59). Catalysed by 3-hydroxyacyl-[acyl-carrier-protein] dehydratase: F1728_12500, F1728_13695, F1728_17045, F1728_17060, F1728_26960.
24) trans-Tetradec-2-enoyl-[acp] <=> Tetradecanoyl-[acp]. Tetradecanoyl-[acp] + NAD+ <=> trans-Tetradec-2-enoyl-[acp] + NADH + H+ (R04966, EC 1.3.1.9). Catalysed by enoyl-[acyl-carrier protein] reductase I: F1728_01955, F1728_21415. Alternatively: Tetradecanoyl-[acp] + NADP+ <=> trans-Tetradec-2-enoyl-[acp] + NADPH + H+ (R04967, EC 1.3.1.10). Catalysed by enoyl-[acyl-carrier protein] reductase I: F1728_01955, F1728_21415.
25) Tetradecanoyl-[acp] + Malonyl-[acyl-carrier protein] <=> 3-Oxohexadecanoyl-[acp]. Tetradecanoyl-[acp] + Malonyl-[acyl-carrier protein] <=> 3-Oxohexadecanoyl-[acp] + CO2 + Acyl-carrier protein (R04968, EC 2.3.1.179). Catalysed by 3-oxoacyl-[acyl-carrier-protein] synthase II: F1728_02010, F1728_08570, fabF, F1728_26940, F1728_30180.
26) 3-Oxohexadecanoyl-[acp] <=> (3R)-3-Hydroxypalmitoyl-[acyl-carrier protein]. (3R)-3-Hydroxypalmitoyl-[acyl-carrier protein] + NADP+ <=> 3-Oxohexadecanoyl-[acp] + NADPH + H+ (R04543, EC 1.1.1.100). Catalysed by 3-oxoacyl-[acyl-carrier protein] reductase: F1728_06715, F1728_08060, fabG.
27) (3R)-3-Hydroxypalmitoyl-[acyl-carrier protein] <=> trans-Hexadec-2-enoyl-[acp]. (3R)-3-Hydroxypalmitoyl-[acyl-carrier protein] <=> trans-Hexadec-2-enoyl-[acp] + H2O (R04544, EC 4.2.1.59). Catalysed by 3-hydroxyacyl-[acyl-carrier-protein] dehydratase: F1728_12500, F1728_13695, F1728_17045, F1728_17060, F1728_26960.
28) trans-Hexadec-2-enoyl-[acp] <=> Hexadecanoyl-[acp]. Hexadecanoyl-[acp] + NAD+ <=> trans-Hexadec-2-enoyl-[acp] + NADH + H+ (R04969, EC 1.3.1.9). Catalysed by enoyl-[acyl-carrier protein] reductase I: F1728_01955, F1728_21415. Alternatively: Hexadecanoyl-[acp] + NADP+ <=> trans-Hexadec-2-enoyl-[acp] + NADPH + H+ (R04970, EC 1.3.1.10). Catalysed by enoyl-[acyl-carrier protein] reductase I: F1728_01955, F1728_21415.

Reaction sequence 2
1) beta-D-Glucose 6-phosphate <=> D-Glucono-1,5-lactone 6-phosphate. beta-D-Glucose 6-phosphate + NADP+ <=> D-Glucono-1,5-lactone 6-phosphate + NADPH + H+ (R02736, EC 1.1.1.363, 1.1.1.49). Catalysed by glucose-6-phosphate 1-dehydrogenase: zwf (F1728_18850). Alternatively: beta-D-Glucose 6-phosphate + NAD+ <=> D-Glucono-1,5-lactone 6-phosphate + NADH + H+ (R10907, EC 1.1.1.363). Catalysed by glucose-6-phosphate 1-dehydrogenase: zwf.
2) D-Glucono-1,5-lactone 6-phosphate <=> 6-Phospho-D-gluconate. D-Glucono-1,5-lactone 6-phosphate + H2O <=> 6-Phospho-D-gluconate (R02035, EC 3.1.1.31). Catalysed by 6-phosphogluconolactonase: F1728_02835, F1728_21505, F1728_29015, F1728_29740.
3) 6-Phospho-D-gluconate <=> D-Ribulose 5-phosphate. 6-Phospho-D-gluconate + NADP+ <=> D-Ribulose 5-phosphate + CO2 + NADPH + H+ (R01528, EC 1.1.1.44). Catalysed by 6-phosphogluconate dehydrogenase: gnd (F1728_02880). Alternatively: 6-Phospho-D-gluconate + NAD+ <=> D-Ribulose 5-phosphate + CO2 + NADH + H+ (R10221, EC 1.1.1.343). Catalysed by 6-phosphogluconate dehydrogenase: gnd.
4) D-Ribulose 5-phosphate <=> D-Xylulose 5-phosphate (R01529, EC 5.1.3.1). Catalysed by ribulose-phosphate 3-epimerase: rpe (F1728_01890).
5) From the product of step 3: D-Ribulose 5-phosphate <=> D-Ribose 5-phosphate. D-Ribose 5-phosphate <=> D-Ribulose 5-phosphate (R01056, EC 5.3.1.6). Catalysed by ribose 5-phosphate isomerase B: rpiB (F1728_08745), rpiB (F1728_10605).
6) D-Ribose 5-phosphate + D-Xylulose 5-phosphate <=> Sedoheptulose 7-phosphate + D-Glyceraldehyde 3-phosphate. Sedoheptulose 7-phosphate + D-Glyceraldehyde 3-phosphate <=> D-Ribose 5-phosphate + D-Xylulose 5-phosphate (R01641, EC 2.2.1.1). Catalysed by transketolase: F1728_17655, F1728_17660.
7) Sedoheptulose 7-phosphate + D-Glyceraldehyde 3-phosphate <=> D-Erythrose 4-phosphate + D-Fructose 6-phosphate (R08575, EC 2.2.1.2). Catalysed by transaldolase: tal (F1728_20040).
8) D-Erythrose 4-phosphate + D-Xylulose 5-phosphate <=> D-Fructose 6-phosphate + D-Glyceraldehyde 3-phosphate. D-Fructose 6-phosphate + D-Glyceraldehyde 3-phosphate <=> D-Erythrose 4-phosphate + D-Xylulose 5-phosphate (R01067, EC 2.2.1.1). Catalysed by transketolase: F1728_17655, F1728_17660.
9) D-Fructose 6-phosphate <=> alpha-D-Glucose 6-phosphate. alpha-D-Glucose 6-phosphate <=> D-Fructose 6-phosphate (R13199, EC 5.3.1.9). Catalysed by glucose-6-phosphate isomerase: F1728_12505.
10) alpha-D-Glucose 6-phosphate <=> beta-D-Glucose 6-phosphate (R02739, EC 5.3.1.9). Catalysed by glucose-6-phosphate isomerase: F1728_12505.

Reaction sequence 3
1) Pyruvate <=> (S)-2-Acetolactate. (S)-2-Acetolactate + CO2 <=> 2 Pyruvate (R00226, EC 2.2.1.6). Catalysed by acetolactate synthase I/II/III large subunit: ilvB (F1728_16055); acetolactate synthase I/III small subunit: ilvN (F1728_30510).
2) (S)-2-Acetolactate <=> 3-Hydroxy-3-methyl-2-oxobutanoic acid (R05071, EC 1.1.1.86). Catalysed by ketol-acid reductoisomerase: ilvC (F1728_30505).
3) 3-Hydroxy-3-methyl-2-oxobutanoic acid => (R)-2,3-Dihydroxy-3-methylbutanoate. (R)-2,3-Dihydroxy-3-methylbutanoate + NADP+ <=> 3-Hydroxy-3-methyl-2-oxobutanoic acid + NADPH + H+ (R04440, EC 1.1.1.86). Catalysed by ketol-acid reductoisomerase: ilvC.
* Alternative to steps 2-3: (S)-2-Acetolactate => (R)-2,3-Dihydroxy-3-methylbutanoate. (R)-2,3-Dihydroxy-3-methylbutanoate + NADP+ <=> (S)-2-Acetolactate + NADPH + H+ (R04439, EC 1.1.1.86). Catalysed by ketol-acid reductoisomerase: ilvC.
4) (R)-2,3-Dihydroxy-3-methylbutanoate <=> 3-Methyl-2-oxobutanoic acid. (R)-2,3-Dihydroxy-3-methylbutanoate <=> 3-Methyl-2-oxobutanoic acid + H2O (R04441, EC 4.2.1.9). Catalysed by dihydroxy-acid dehydratase: ilvD (F1728_16940), F1728_28590.
5) 3-Methyl-2-oxobutanoic acid <=> L-Valine. L-Valine + 2-Oxoglutarate <=> 3-Methyl-2-oxobutanoic acid + L-Glutamate (R01214, EC 2.6.1.42). Catalysed by branched-chain amino acid aminotransferase: ilvE (F1728_12785), F1728_25840, F1728_30780.
6) New starting compound: 2-Oxobutanoate <=> (S)-2-Aceto-2-hydroxybutanoate. Pyruvate + 2-Oxobutanoate <=> (S)-2-Aceto-2-hydroxybutanoate + CO2 (R08648, EC 2.2.1.6). Catalysed by acetolactate synthase I/II/III large subunit: ilvB; acetolactate synthase I/III small subunit: ilvN.
7) (S)-2-Aceto-2-hydroxybutanoate <=> (R)-3-Hydroxy-3-methyl-2-oxopentanoate (R05069, EC 1.1.1.86). Catalysed by ketol-acid reductoisomerase: ilvC.
8) (R)-3-Hydroxy-3-methyl-2-oxopentanoate => (R)-2,3-Dihydroxy-3-methylpentanoate. (R)-2,3-Dihydroxy-3-methylpentanoate + NADP+ <=> (R)-3-Hydroxy-3-methyl-2-oxopentanoate + NADPH + H+ (R05068, EC 1.1.1.86). Catalysed by ketol-acid reductoisomerase: ilvC.
9) (R)-2,3-Dihydroxy-3-methylpentanoate <=> (S)-3-Methyl-2-oxopentanoic acid. (R)-2,3-Dihydroxy-3-methylpentanoate <=> (S)-3-Methyl-2-oxopentanoic acid + H2O (R05070, EC 4.2.1.9). Catalysed by dihydroxy-acid dehydratase: ilvD, F1728_28590.
10) (S)-3-Methyl-2-oxopentanoic acid <=> L-Isoleucine. L-Isoleucine + 2-Oxoglutarate <=> (S)-3-Methyl-2-oxopentanoic acid + L-Glutamate (R02199, EC 2.6.1.42). Catalysed by branched-chain amino acid aminotransferase: ilvE, F1728_25840, F1728_30780.

Reaction sequence 4
1) 5-Phospho-alpha-D-ribose 1-diphosphate + L-Glutamine <=> 5-Phosphoribosylamine. 5-Phosphoribosylamine + Diphosphate + L-Glutamate <=> L-Glutamine + 5-Phospho-alpha-D-ribose 1-diphosphate + H2O (R01072, EC 2.4.2.14). Catalysed by amidophosphoribosyltransferase: F1728_17445.
2) 5-Phosphoribosylamine <=> 5'-Phosphoribosylglycinamide. ATP + 5-Phosphoribosylamine + Glycine <=> ADP + Orthophosphate + 5'-Phosphoribosylglycinamide (R04144, EC 6.3.4.13). Catalysed by phosphoribosylamine---glycine ligase: purD (F1728_03080).
3) 5'-Phosphoribosylglycinamide <=> 5'-Phosphoribosyl-N-formylglycinamide. 10-Formyltetrahydrofolate + 5'-Phosphoribosylglycinamide <=> Tetrahydrofolate + 5'-Phosphoribosyl-N-formylglycinamide (R04325, EC 2.1.2.2). Catalysed by phosphoribosylglycinamide formyltransferase 1: purN (F1728_18170).
4) 5'-Phosphoribosyl-N-formylglycinamide <=> 2-(Formamido)-N1-(5'-phosphoribosyl)acetamidine. ATP + 5'-Phosphoribosyl-N-formylglycinamide + L-Glutamine + H2O <=> ADP + Orthophosphate + 2-(Formamido)-N1-(5'-phosphoribosyl)acetamidine + L-Glutamate (R04463, EC 6.3.5.3). Catalysed by phosphoribosylformylglycinamidine synthase subunit PurQ / glutaminase: F1728_27910; phosphoribosylformylglycinamidine synthase subunit PurSL: purL (F1728_09060).
5) 2-(Formamido)-N1-(5'-phosphoribosyl)acetamidine <=> Aminoimidazole ribotide. ATP + 2-(Formamido)-N1-(5'-phosphoribosyl)acetamidine <=> ADP + Orthophosphate + Aminoimidazole ribotide (R04208, EC 6.3.3.1). Catalysed by phosphoribosylformylglycinamidine cyclo-ligase: F1728_11595.
6) Aminoimidazole ribotide <=> 5-Carboxyamino-1-(5-phospho-D-ribosyl)imidazole. ATP + Aminoimidazole ribotide + HCO3- <=> ADP + Orthophosphate + 5-Carboxyamino-1-(5-phospho-D-ribosyl)imidazole (R07404, EC 6.3.4.18). Catalysed by 5-(carboxyamino)imidazole ribonucleotide synthase: F1728_10815.
7) 5-Carboxyamino-1-(5-phospho-D-ribosyl)imidazole <=> 1-(5-Phospho-D-ribosyl)-5-amino-4-imidazolecarboxylate (R07405, EC 5.4.99.18). Catalysed by 5-(carboxyamino)imidazole ribonucleotide mutase: purE (F1728_10810).
8) 1-(5-Phospho-D-ribosyl)-5-amino-4-imidazolecarboxylate <=> 1-(5'-Phosphoribosyl)-5-amino-4-(N-succinocarboxamide)-imidazole. ATP + 1-(5-Phospho-D-ribosyl)-5-amino-4-imidazolecarboxylate + L-Aspartate <=> ADP + Orthophosphate + 1-(5'-Phosphoribosyl)-5-amino-4-(N-succinocarboxamide)-imidazole (R04591, EC 6.3.2.6). Catalysed by phosphoribosylaminoimidazole-succinocarboxamide synthase: F1728_11135.
9) 1-(5'-Phosphoribosyl)-5-amino-4-(N-succinocarboxamide)-imidazole <=> 1-(5'-Phosphoribosyl)-5-amino-4-imidazolecarboxamide. 1-(5'-Phosphoribosyl)-5-amino-4-(N-succinocarboxamide)-imidazole <=> Fumarate + 1-(5'-Phosphoribosyl)-5-amino-4-imidazolecarboxamide (R04559, EC 4.3.2.2). Catalysed by adenylosuccinate lyase: F1728_20255.
10) 1-(5'-Phosphoribosyl)-5-amino-4-imidazolecarboxamide <=> 1-(5'-Phosphoribosyl)-5-formamido-4-imidazolecarboxamide. 10-Formyltetrahydrofolate + 1-(5'-Phosphoribosyl)-5-amino-4-imidazolecarboxamide <=> Tetrahydrofolate + 1-(5'-Phosphoribosyl)-5-formamido-4-imidazolecarboxamide (R04560, EC 2.1.2.3). Catalysed by phosphoribosylaminoimidazolecarboxamide formyltransferase / IMP cyclohydrolase: purH (F1728_29080).
11) 1-(5'-Phosphoribosyl)-5-formamido-4-imidazolecarboxamide <=> IMP. IMP + H2O <=> 1-(5'-Phosphoribosyl)-5-formamido-4-imidazolecarboxamide (R01127, EC 3.5.4.10). Catalysed by phosphoribosylaminoimidazolecarboxamide formyltransferase / IMP cyclohydrolase: purH.

Reaction sequence 5
1) Acetyl-CoA + Oxaloacetate <=> Citrate. Citrate + CoA <=> Acetyl-CoA + H2O + Oxaloacetate (R00351, EC 2.3.3.1). Catalysed by citrate synthase: F1728_17315, F1728_21405.
2) Citrate <=> Isocitrate. Citrate <=> cis-Aconitate + H2O (R01325, EC 4.2.1.3). Catalysed by aconitate hydratase: acnA (F1728_08670), F1728_23930. Then: Isocitrate <=> cis-Aconitate + H2O (R01900, EC 4.2.1.3). Catalysed by aconitate hydratase: acnA, F1728_23930. Alternatively: Citrate <=> Isocitrate (R01324, EC 4.2.1.3). Catalysed by aconitate hydratase: acnA, F1728_23930.
3) Isocitrate <=> 2-Oxoglutarate. Isocitrate + NAD+ <=> 2-Oxoglutarate + CO2 + NADH + H+ (R00709, EC 1.1.1.41). Catalysed by isocitrate dehydrogenase (NAD+): F1728_14240.
4) 2-Oxoglutarate + Enzyme N6-(lipoyl)lysine => [Dihydrolipoyllysine-residue succinyltransferase] S-succinyldihydrolipoyllysine. 2-Oxoglutarate + Thiamin diphosphate <=> 3-Carboxy-1-hydroxypropyl-ThPP + CO2 (R00621, EC 1.2.4.2). Catalysed by 2-oxoglutarate dehydrogenase E1 component: F1728_26350. Then: 3-Carboxy-1-hydroxypropyl-ThPP + Enzyme N6-(lipoyl)lysine <=> [Dihydrolipoyllysine-residue succinyltransferase] S-succinyldihydrolipoyllysine + Thiamin diphosphate (R03316, EC 1.2.4.2). Catalysed by 2-oxoglutarate dehydrogenase E1 component: F1728_26350. Alternatively: 2-Oxoglutarate + Enzyme N6-(lipoyl)lysine <=> [Dihydrolipoyllysine-residue succinyltransferase] S-succinyldihydrolipoyllysine + CO2 (R01700, EC 1.2.4.2). Catalysed by 2-oxoglutarate dehydrogenase E1 component: F1728_26350.
5) [Dihydrolipoyllysine-residue succinyltransferase] S-succinyldihydrolipoyllysine => Succinyl-CoA + Enzyme N6-(dihydrolipoyl)lysine. Succinyl-CoA + Enzyme N6-(dihydrolipoyl)lysine <=> CoA + [Dihydrolipoyllysine-residue succinyltransferase] S-succinyldihydrolipoyllysine (R02570, EC 2.3.1.61). Catalysed by 2-oxoglutarate dehydrogenase E2 component (dihydrolipoamide succinyltransferase): odhB (F1728_22605).
6) Enzyme N6-(dihydrolipoyl)lysine <=> Enzyme N6-(lipoyl)lysine. Enzyme N6-(dihydrolipoyl)lysine + NAD+ <=> Enzyme N6-(lipoyl)lysine + NADH + H+ (R07618, EC 1.8.1.4). Catalysed by dihydrolipoyl dehydrogenase: lpdA (F1728_22600), lpdA (F1728_28310).
* Alternative to steps 4-5: 2-Oxoglutarate <=> Succinyl-CoA. 2 Reduced ferredoxin + Succinyl-CoA + CO2 + 2 H+ <=> 2 Oxidized ferredoxin + 2-Oxoglutarate + CoA (R01197, EC 1.2.7.11, 1.2.7.3). Catalysed by 2-oxoglutarate/2-oxoacid ferredoxin oxidoreductase subunit alpha: F1728_17620; 2-oxoglutarate/2-oxoacid ferredoxin oxidoreductase subunit beta: F1728_17625.
7) Succinyl-CoA <=> Succinate. ATP + Succinate + CoA <=> ADP + Orthophosphate + Succinyl-CoA (R00405, EC 6.2.1.5). Catalysed by succinyl-CoA synthetase alpha subunit: sucD (F1728_08080); succinyl-CoA synthetase beta subunit: sucC (F1728_08085).
8) Succinate <=> Fumarate. Quinone + Succinate <=> Hydroquinone + Fumarate (R02164, EC 1.3.5.1). Catalysed by succinate dehydrogenase flavoprotein subunit: F1728_08395; succinate dehydrogenase iron-sulfur subunit: F1728_08390; succinate dehydrogenase cytochrome b subunit: F1728_08400.
9) Fumarate <=> (S)-Malate. (S)-Malate <=> Fumarate + H2O (R01082, EC 4.2.1.2). Catalysed by fumarate hydratase, class II: F1728_12925.
10) (S)-Malate <=> Oxaloacetate. (S)-Malate + NAD+ <=> Oxaloacetate + NADH + H+ (R00342, EC 1.1.1.37). Catalysed by malate dehydrogenase: F1728_28295.

Reaction sequence 6
1) alpha-D-Glucose <=> alpha-D-Glucose 6-phosphate. ATP + alpha-D-Glucose <=> ADP + alpha-D-Glucose 6-phosphate (R01786, EC 2.7.1.2). Catalysed by glucokinase: F1728_16360, F1728_21025.
2) alpha-D-Glucose 6-phosphate <=> D-Fructose 6-phosphate. Reaction R13199 (F1728_12505), as in step 9 of reaction sequence 2.
3) D-Fructose 6-phosphate <=> D-Fructose 1,6-bisphosphate. ATP + D-Fructose 6-phosphate <=> ADP + D-Fructose 1,6-bisphosphate (R00756, EC 2.7.1.11). Catalysed by ATP-dependent phosphofructokinase / diphosphate-dependent phosphofructokinase: F1728_02870, F1728_12380, F1728_30825.
4) D-Fructose 1,6-bisphosphate <=> Glycerone phosphate + D-Glyceraldehyde 3-phosphate (R01068, EC 4.1.2.13). Catalysed by fructose-bisphosphate aldolase, class I: F1728_23590; fructose-bisphosphate aldolase, class II: fbaA (F1728_09525); fructose-bisphosphate aldolase, class I: F1728_15280.
5) Glycerone phosphate <=> D-Glyceraldehyde 3-phosphate. D-Glyceraldehyde 3-phosphate <=> Glycerone phosphate (R01015, EC 5.3.1.1). Catalysed by triosephosphate isomerase (TIM): F1728_03920.
6) D-Glyceraldehyde 3-phosphate <=> 3-Phospho-D-glyceroyl phosphate. D-Glyceraldehyde 3-phosphate + Orthophosphate + NAD+ <=> 3-Phospho-D-glyceroyl phosphate + NADH + H+ (R01061, EC 1.2.1.12). Catalysed by glyceraldehyde 3-phosphate dehydrogenase (phosphorylating): gap (F1728_01885).
7) 3-Phospho-D-glyceroyl phosphate <=> 3-Phospho-D-glycerate. ATP + 3-Phospho-D-glycerate <=> ADP + 3-Phospho-D-glyceroyl phosphate (R01512, EC 2.7.2.3). Catalysed by phosphoglycerate kinase: F1728_11695.
8) 3-Phospho-D-glycerate <=> 2-Phospho-D-glycerate. 2-Phospho-D-glycerate <=> 3-Phospho-D-glycerate (R01518, EC 5.4.2.12). Catalysed by 2,3-bisphosphoglycerate-independent phosphoglycerate mutase: F1728_14415, F1728_20670.
9) 2-Phospho-D-glycerate <=> Phosphoenolpyruvate. 2-Phospho-D-glycerate <=> Phosphoenolpyruvate + H2O (R00658, EC 4.2.1.11). Catalysed by enolase 1/2/3: F1728_14755, F1728_29145.
10) Phosphoenolpyruvate <=> Pyruvate. ATP + Pyruvate <=> ADP + Phosphoenolpyruvate (R00200, EC 2.7.1.40). Catalysed by pyruvate kinase: pyk (F1728_14655).

Reaction sequence 7
1) L-Aspartate <=> 4-Phospho-L-aspartate. ATP + L-Aspartate <=> ADP + 4-Phospho-L-aspartate (R00480, EC 2.7.2.4). Catalysed by aspartate kinase: F1728_02250, F1728_05975.
2) 4-Phospho-L-aspartate <=> L-Aspartate 4-semialdehyde. L-Aspartate 4-semialdehyde + Orthophosphate + NADP+ <=> 4-Phospho-L-aspartate + NADPH + H+ (R02291, EC 1.2.1.11). Catalysed by aspartate-semialdehyde dehydrogenase: F1728_03085.
3) L-Aspartate 4-semialdehyde <=> (2S,4S)-4-Hydroxy-2,3,4,5-tetrahydrodipicolinate. L-Aspartate 4-semialdehyde + Pyruvate <=> (2S,4S)-4-Hydroxy-2,3,4,5-tetrahydrodipicolinate + H2O (R10147, EC 4.3.3.7). Catalysed by 4-hydroxy-tetrahydrodipicolinate synthase: F1728_07230, F1728_08715, F1728_08985, F1728_30795.
4) (2S,4S)-4-Hydroxy-2,3,4,5-tetrahydrodipicolinate <=> 2,3,4,5-Tetrahydrodipicolinate. 2,3,4,5-Tetrahydrodipicolinate + NAD+ + H2O <=> (2S,4S)-4-Hydroxy-2,3,4,5-tetrahydrodipicolinate + NADH + H+ (R04198, EC 1.17.1.8). Catalysed by 4-hydroxy-tetrahydrodipicolinate reductase: F1728_11680. Alternatively: 2,3,4,5-Tetrahydrodipicolinate + NADP+ + H2O <=> (2S,4S)-4-Hydroxy-2,3,4,5-tetrahydrodipicolinate + NADPH + H+ (R04199, EC 1.17.1.8). Catalysed by 4-hydroxy-tetrahydrodipicolinate reductase: F1728_11680.
5) 2,3,4,5-Tetrahydrodipicolinate <=> LL-2,6-Diaminoheptanedioate. LL-2,6-Diaminoheptanedioate + 2-Oxoglutarate <=> 2,3,4,5-Tetrahydrodipicolinate + L-Glutamate + H2O (R07613, EC 2.6.1.83). Catalysed by LL-diaminopimelate aminotransferase: F1728_14065.
6) LL-2,6-Diaminoheptanedioate <=> meso-2,6-Diaminoheptanedioate (R02735, EC 5.1.1.7). Catalysed by diaminopimelate epimerase: F1728_16330.
7) meso-2,6-Diaminoheptanedioate <=> L-Lysine. meso-2,6-Diaminoheptanedioate <=> L-Lysine + CO2 (R00451, EC 4.1.1.20). Catalysed by diaminopimelate decarboxylase: lysA (F1728_03090).

Reaction sequence 8
1) ADP <=> dADP. dADP + Thioredoxin disulfide + H2O <=> Thioredoxin + ADP (R02017, EC 1.17.4.1). Catalysed by ribonucleoside-diphosphate reductase alpha chain: F1728_10110; ribonucleoside-diphosphate reductase beta chain: F1728_10105.
2) dADP <=> dATP. ATP + dADP <=> ADP + dATP (R01137, EC 2.7.4.6). Catalysed by nucleoside-diphosphate kinase: F1728_08075.
3) New starting compound: GDP <=> dGDP. dGDP + Thioredoxin disulfide + H2O <=> GDP + Thioredoxin (R02019, EC 1.17.4.1). Catalysed by ribonucleoside-diphosphate reductase alpha chain: F1728_10110; ribonucleoside-diphosphate reductase beta chain: F1728_10105.
4) dGDP <=> dGTP. ATP + dGDP <=> ADP + dGTP (R01857, EC 2.7.4.6). Catalysed by nucleoside-diphosphate kinase: F1728_08075.
5) New starting compound: CDP <=> dCDP. dCDP + Thioredoxin disulfide + H2O <=> Thioredoxin + CDP (R02024, EC 1.17.4.1). Catalysed by ribonucleoside-diphosphate reductase alpha chain: F1728_10110; ribonucleoside-diphosphate reductase beta chain: F1728_10105.
6) dCDP <=> dCTP. ATP + dCDP <=> ADP + dCTP (R02326, EC 2.7.4.6). Catalysed by nucleoside-diphosphate kinase: F1728_08075.
7) New starting compound: UDP <=> dUDP. dUDP + Thioredoxin disulfide + H2O <=> Thioredoxin + UDP (R02018, EC 1.17.4.1). Catalysed by ribonucleoside-diphosphate reductase alpha chain: F1728_10110; ribonucleoside-diphosphate reductase beta chain: F1728_10105.
8) dUDP <=> dUTP. ATP + dUDP <=> ADP + dUTP (R02331, EC 2.7.4.6). Catalysed by nucleoside-diphosphate kinase: F1728_08075.

Reaction sequence 9
1) GTP <=> Formamidopyrimidine nucleoside triphosphate. GTP + H2O <=> Formamidopyrimidine nucleoside triphosphate (R00428, EC 3.5.4.16). Catalysed by GTP cyclohydrolase IB: F1728_22670.
2) Formamidopyrimidine nucleoside triphosphate <=> 2,5-Diaminopyrimidine nucleoside triphosphate. Formamidopyrimidine nucleoside triphosphate + H2O <=> 2,5-Diaminopyrimidine nucleoside triphosphate + Formate (R05046, EC 3.5.4.16). Catalysed by GTP cyclohydrolase IB: F1728_22670.
3) 2,5-Diaminopyrimidine nucleoside triphosphate <=> 2,5-Diamino-6-(5'-triphosphoryl-3',4'-trihydroxy-2'-oxopentyl)-amino-4-oxopyrimidine (R05048, EC 3.5.4.16). Catalysed by GTP cyclohydrolase IB: F1728_22670.
4) 2,5-Diamino-6-(5'-triphosphoryl-3',4'-trihydroxy-2'-oxopentyl)-amino-4-oxopyrimidine <=> 7,8-Dihydroneopterin 3'-triphosphate. 7,8-Dihydroneopterin 3'-triphosphate + H2O <=> 2,5-Diamino-6-(5'-triphosphoryl-3',4'-trihydroxy-2'-oxopentyl)-amino-4-oxopyrimidine (R04639, EC 3.5.4.16). Catalysed by GTP cyclohydrolase IB: F1728_22670.

Name of this pathway: Metabolic pathways - Gimesia benthica
KEGG pathway gim01100
Class: Pathway map
